Terpenoid backbone biosynthesis in Helicobacter pylori Hp P 13
Subsystem of AGORA2 Helicobacter pylori Hp P 13, a genome-scale metabolic model of Helicobacter pylori Hp P 13, version 2.01. It holds 13 reactions and 8 genes.
Reactions are grouped by the subsystem they have in other AGORA2 strains.

- Glyceraldehyde 3-phosphate + proton + Pyruvate => Carbon dioxide + 1-deoxy-D-xylulose 5-phosphate in the cytoplasm. 1-deoxy-D-xylulose 5-phosphate synthase (EC 4.1.3.37), encoded by 992079.3.466.peg.
- 1-deoxy-D-xylulose 5-phosphate + proton + Nicotinamide adenine dinucleotide phosphate - reduced <=> 2-C-methyl-D-erythritol 4-phosphate + Nicotinamide adenine dinucleotide phosphate in the cytoplasm. 1-deoxy-D-xylulose reductoisomerase, reversible (EC 1.1.1.267), encoded by DV49_RS04515 or WP_000260731.1.
- 2-C-methyl-D-erythritol 4-phosphate + CTP + proton => 4-(cytidine 5-diphospho)-2-C-methyl-D-erythritol + Diphosphate in the cytoplasm. 2-C-methyl-D-erythritol 4-phosphate cytidylyltransferase (EC 2.7.7.60), encoded by DV49_RS05550.
- 4-(cytidine 5-diphospho)-2-C-methyl-D-erythritol + ATP => 2-phospho-4-(cytidine 5-diphospho)-2-C-methyl-D-erythritol + ADP + proton in the cytoplasm. 4-(cytidine 5-diphospho)-2-C-methyl-D-erythritol kinase (EC 2.7.1.148), no gene assigned.
- 2-phospho-4-(cytidine 5-diphospho)-2-C-methyl-D-erythritol => 2-C-methyl-D-erythritol 2,4-cyclodiphosphate + CMP in the cytoplasm. 2-C-methyl-D-erythritol 2,4-cyclodiphosphate synthase (EC 4.6.1.12), encoded by DV49_RS05550.
- 2-C-methyl-D-erythritol 2,4-cyclodiphosphate + Nicotinamide adenine dinucleotide - reduced => 1-hydroxy-2-methyl-2-(E)-butenyl 4-diphosphate + Water + Nicotinamide adenine dinucleotide in the cytoplasm. 2C-methyl-D-erythritol 2,4 cyclodiphosphate dehydratase (EC 1.17.7.1), encoded by DV49_RS07025.
- 1-hydroxy-2-methyl-2-(E)-butenyl 4-diphosphate + proton + Nicotinamide adenine dinucleotide - reduced => Dimethylallyl diphosphate + Water + Nicotinamide adenine dinucleotide in the cytoplasm. 1-hydroxy-2-methyl-2-(E)-butenyl 4-diphosphate reductase (dmpp) (EC 1.17.1.2), encoded by DV49_RS06070 or OW489_RS07740.
- 1-hydroxy-2-methyl-2-(E)-butenyl 4-diphosphate + proton + Nicotinamide adenine dinucleotide phosphate - reduced <=> Dimethylallyl diphosphate + Water + Nicotinamide adenine dinucleotide phosphate in the cytoplasm. 4-hydroxy-3-methylbut-2-enyl diphosphate reductase (NADP), reversible (EC 1.17.1.2), encoded by OW489_RS07740 or DV49_RS06070.
- Dimethylallyl diphosphate + Leachianone G <=> Diphosphate + Sophoraflavanone G in the cytoplasm. dimethylallyl-diphosphate:leachianone-G 2-dimethylallyltransferase, encoded by DV49_RS10240.
- 1-hydroxy-2-methyl-2-(E)-butenyl 4-diphosphate + proton + Nicotinamide adenine dinucleotide - reduced => Water + Isopentenyl diphosphate + Nicotinamide adenine dinucleotide in the cytoplasm. 1-hydroxy-2-methyl-2-(E)-butenyl 4-diphosphate reductase (ipdp) (EC 1.17.1.2), encoded by OW489_RS07740 or DV49_RS06070.
- all-trans-Heptaprenyl diphosphate + Isopentenyl diphosphate => all-trans-Octaprenyl diphosphate + Diphosphate in the cytoplasm. all-trans-Heptaprenyltransferase (EC 2.5.1.90), no gene assigned.
- Farnesyl diphosphate + 4 Isopentenyl diphosphate => all-trans-Heptaprenyl diphosphate + 4 Diphosphate in the cytoplasm. prenyl transferase (EC 2.5.1.30), no gene assigned.
- 1-hydroxy-2-methyl-2-(E)-butenyl 4-diphosphate + proton + Nicotinamide adenine dinucleotide phosphate - reduced => Water + Isopentenyl diphosphate + Nicotinamide adenine dinucleotide phosphate in the cytoplasm. isopentenyl-diphosphateNAD(P)+ oxidoreductase (EC 1.17.1.2), encoded by OW489_RS07740 or DV49_RS06070.

Genes: DV49_RS06070, OW489_RS07740, DV49_RS04515, WP_000260731.1, 992079.3.466.peg, DV49_RS10240, DV49_RS07025, DV49_RS05550